AGORA2 Pseudomonas aeruginosa PAK: Peptide metabolism
Organism: Pseudomonas aeruginosa PAK
20 reactions and 8 genes.
Reactions are grouped by the subsystem they have in other AGORA2 strains.

1. alpha-Amino acid hydrolase (AAACDH)
   alpha-Amino acid + H2O + H+ + O2 -> 2-Oxocarboxylate + Hydrogen peroxide + Ammonium  (cytoplasm)
   Genes: WP_003451144.1

2. alpha-amino acid:NAD+ oxidoreductase (deaminating) (AAAOR)
   alpha-Amino acid + H2O + NAD+ <-> 2-Oxocarboxylate + NADH + Ammonium  (cytoplasm)
   Genes: Y880_RS15205

3. Hydrolysis of L-alanyl-L-aspartate (ALAASP1c), EC 3.4.11.23
   L-alanyl-L-aspartate + H2O <-> L-alanine + L-aspartate  (cytoplasm)
   Genes: WP_003090688.1 or Y880_RS14690 or Y880_RS16440 or Y880_RS11210 or Y880_RS17365 or Y880_RS13425

4. Hydrolysis of L-alanyl-L-glutamine (ALAGLN1c), EC 3.4.11.23
   L-alanyl-L-glutamine + H2O <-> L-alanine + L-glutamine  (cytoplasm)
   Genes: WP_003090688.1 or Y880_RS14690 or Y880_RS11210 or Y880_RS16440 or Y880_RS17365 or Y880_RS13425

5. Hydrolysis of L-alanyl-L-glutamate (ALAGLU1c), EC 3.4.11.23
   L-alanyl-L-glutamate + H2O <-> L-alanine + L-glutamate  (cytoplasm)
   Genes: Y880_RS16440 or Y880_RS11210 or WP_003090688.1 or Y880_RS14690 or Y880_RS17365 or Y880_RS13425

6. Hydrolysis of L-alanylglycine (ALAGLY1c), EC 3.4.11.23
   L-alanylglycine + H2O <-> L-alanine + Glycine  (cytoplasm)
   Genes: Y880_RS11210 or Y880_RS16440 or WP_003090688.1 or Y880_RS14690 or Y880_RS17365 or Y880_RS13425

7. Hydrolysis of L-alanyl-L-histidine (ALAHIS1c), EC 3.4.11.23
   L-alanyl-L-histidine + H2O <-> L-alanine + L-histidine  (cytoplasm)
   Genes: WP_003090688.1 or Y880_RS14690 or Y880_RS16440 or Y880_RS11210 or Y880_RS17365 or Y880_RS13425

8. Hydrolysis of L-alanyl-L-leucine (ALALEU1c), EC 3.4.11.23
   L-alanyl-L-leucine + H2O <-> L-alanine + L-leucine  (cytoplasm)
   Genes: WP_003090688.1 or Y880_RS14690 or Y880_RS16440 or Y880_RS11210 or Y880_RS17365 or Y880_RS13425

9. Hydrolysis of L-alanyl-L-threonine (ALATHR1c), EC 3.4.11.23
   L-alanyl-L-threonine + H2O <-> L-alanine + L-threonine  (cytoplasm)
   Genes: WP_003090688.1 or Y880_RS14690 or Y880_RS11210 or Y880_RS16440 or Y880_RS17365 or Y880_RS13425

10. Hydrolysis of L-methionyl-L-alanine (METALA1c), EC 3.4.11.23
   H2O + L-methionyl-L-alanine <-> L-alanine + L-methionine  (cytoplasm)
   Genes: Y880_RS14690 or WP_003090688.1 or Y880_RS16440 or Y880_RS11210 or Y880_RS17365 or Y880_RS13425

11. Hydrolysis of Glycyl-L-methionine (GLYMET1c), EC 3.4.11.23
   Glycyl-L-methionine + H2O <-> Glycine + L-methionine  (cytoplasm)
   Genes: Y880_RS16440 or Y880_RS11210 or Y880_RS14690 or WP_003090688.1 or Y880_RS17365 or Y880_RS13425

12. Hydrolysis of Glycyl-L-asparagine (GLYASN1c), EC 3.4.11.23
   Glycyl-L-asparagine + H2O <-> L-asparagine + Glycine  (cytoplasm)
   Genes: Y880_RS14690 or WP_003090688.1 or Y880_RS11210 or Y880_RS16440 or Y880_RS17365 or Y880_RS13425

13. Hydrolysis of Glycyl-L-aspartate (GLYASP1c), EC 3.4.11.23
   Glycyl-L-aspartate + H2O <-> L-aspartate + Glycine  (cytoplasm)
   Genes: Y880_RS14690 or WP_003090688.1 or Y880_RS11210 or Y880_RS16440 or Y880_RS17365 or Y880_RS13425

14. Hydrolysis of Glycyl-L-glutamine (GLYGLN1c), EC 3.4.11.23
   Glycyl-L-glutamine + H2O <-> L-glutamine + Glycine  (cytoplasm)
   Genes: WP_003090688.1 or Y880_RS14690 or Y880_RS11210 or Y880_RS16440 or Y880_RS17365 or Y880_RS13425

15. Hydrolysis of Glycyl-L-glutamate (GLYGLU1c), EC 3.4.11.23
   Glycyl-L-glutamate + H2O <-> L-glutamate + Glycine  (cytoplasm)
   Genes: WP_003090688.1 or Y880_RS14690 or Y880_RS16440 or Y880_RS11210 or Y880_RS17365 or Y880_RS13425

16. Hydrolysis of Glycylleucine (GLYLEUHYDROc), EC 3.4.11.2
   Glycylleucine + H2O <-> Glycine + L-leucine  (cytoplasm)
   Genes: Y880_RS14690 or WP_003090688.1 or Y880_RS16440 or Y880_RS11210 or Y880_RS17365 or Y880_RS13425

17. Hydrolysis of Glycylphenylalanine (GLYPHEHYc), EC 3.4.11.2
   Glycylphenylalanine + H2O <-> Glycine + L-phenylalanine  (cytoplasm)
   Genes: Y880_RS14690 or WP_003090688.1 or Y880_RS16440 or Y880_RS11210 or Y880_RS17365 or Y880_RS13425

18. Hydrolysis of Prolylglycine (GLYPROPRO1c), EC 3.4.13.18
   Glycylproline + H2O <-> Glycine + L-proline  (cytoplasm)
   Genes: Y880_RS14690 or WP_003090688.1 or Y880_RS16440 or Y880_RS11210 or Y880_RS17365 or Y880_RS13425

19. Hydrolysis of Glycyl-L-tyrosine (GLYTYR1c), EC 3.4.11.23
   Glycyl-L-tyrosine + H2O <-> Glycine + L-tyrosine  (cytoplasm)
   Genes: Y880_RS16440 or Y880_RS11210 or Y880_RS14690 or WP_003090688.1 or Y880_RS17365 or Y880_RS13425

20. Gly-Cys aminopeptidase (AMPTASEGC)
   Gly-Cys + H2O -> L-cysteine + Glycine  (cytoplasm)
   Genes: Y880_RS14690 or WP_003090688.1 or Y880_RS11210 or Y880_RS16440 or Y880_RS17365 or Y880_RS13425